MetaCyc:phytyl diphosphate biosynthesis in Arabidopsis thaliana
Subsystem of Model Exported from COBRA Toolbox (emilpaulitz/PCM), a genome-scale metabolic model of Arabidopsis thaliana. It holds 3 reactions and 10 genes.

1. tetrahydrogeranylgeranyl-diphosphate:NADP+ oxidoreductase (R08755), EC 1.3.1.-
   NADPH + H+, proton + Dihydrogeranylgeranyl diphosphate → NADP+ + Tetrahydrogeranylgeranyl diphosphate  (chloroplast)
   Genes: POR C or AT1G15710 or MOD1 or AT4G13010 or AOR or AT1G74470 or PORB or PYD1 or PORA or PCB2
   Note: Imported from aragem model, gpr from Uniprot

2. phytyl-diphosphate:NADP+ oxidoreductase (R08756), EC 1.3.1.-
   NADPH + Tetrahydrogeranylgeranyl diphosphate → NADP+ + 2 H+, proton + [PR010401] Phytyl_diphosphate  (chloroplast)
   Genes: POR C or AT1G15710 or MOD1 or AT4G13010 or AOR or AT1G74470 or PORB or PYD1 or PORA or PCB2
   Note: Imported from aragem model, gpr from Uniprot

3. dihydrogeranylgeranyl-diphosphate:NADP+ oxidoreductase (R08754), EC 1.3.1.-
   NADPH + 4 H+, proton + Geranylgeranyl_diphosphate → NADP+ + Dihydrogeranylgeranyl diphosphate  (chloroplast)
   Genes: POR C or AT1G15710 or MOD1 or AT4G13010 or AOR or AT1G74470 or PORB or PYD1 or PORA or PCB2
   Note: Imported from aragem model, gpr from Uniprot

Genes: POR C, AT1G15710, MOD1, AT4G13010, AOR, AT1G74470, PORB, PYD1, PORA, PCB2